Reactions with no subsystem in Helicobacter pylori Hp H 24b
Subsystem of AGORA2 Helicobacter pylori Hp H 24b, a genome-scale metabolic model of Helicobacter pylori Hp H 24b, version 2.01. It holds 1 reaction.

- 0.0030965 10-Formyltetrahydrofolate + 0.0030965 2-Demethylmenaquinone 8 + 0.0030965 5-Methyltetrahydrofolate + 0.0030965 acyl carrier protein + 0.025011 Peptidoglycan polymer (n subunits) + 0.0030965 Adenosylcobalamin + 0.42793 L-alanine + 0.0030965 S-Adenosyl-L-methionine + 0.2467 L-arginine + 0.20083 L-asparagine + 0.20083 L-aspartate + 40.1102 ATP + 0.0030965 calcium(2+) + 0.0030965 Chloride + 0.010648 cardiolipin (tetraoctadecanoyl, n-C18:0) + 0.010648 cardiolipin (14-methyl-hexadecanoyl, anteiso-C17) + 0.010648 cardiolipin (15-methyl-hexadecanoyl, iso-C17) + 0.0030965 CoA + 0.0030965 Co2+ + 0.025011 core oligosaccharide lipid A + 0.084104 CTP + 0.0030965 Cu2+ + 0.076147 L-cysteine + 0.019483 dATP + 0.012562 dCTP + 0.012562 dGTP + DNA replication + 0.02504 dTDP-L-rhamnose + 0.019483 dTTP + 0.0030965 FAD + 0.0030965 Fe2+ + 0.0030965 Fe3+ + 0.21909 L-glutamine + 0.21909 L-glutamate + 0.50987 Glycine + 0.0030965 Reduced glutathione + 0.13541 GTP + 35.5403 H2O + 0.079264 L-histidine + 0.2418 L-isoleucine + 0.0030965 potassium + 0.02504 KDO(2)-lipid IV(A) with laurate + 0.37539 L-leucine + 0.28544 L-lysine + 0.1278 L-methionine + 0.0030965 magnesium + 0.0030965 Mn2+ + 0.0030965 Menaquinone 8 + 0.0030965 NAD+ + 0.0030965 NADP+ + 0.010648 phosphatidylethanolamine (dioctadecanoyl, n-C18:0) + 0.010648 Phosphatidylethanolamine (14-methyl-hexadecanoyl, anteiso-C17) + 0.010648 Phosphatidylethanolamine (15-methyl-hexadecanoyl, iso-C17) + 0.010648 Phosphatidylglycerol (dioctadecanoyl, n-C18:0) + 0.010648 Phosphatidylglycerol (14-methyl-hexadecanoyl, anteiso-C17) + 0.010648 Phosphatidylglycerol (15-methyl-hexadecanoyl, iso-C17) + 0.15452 L-phenylalanine + 0.0030965 Protoheme + 0.18435 L-proline + Protein biosynthesis + 0.0030965 Putrescine + 0.0030965 Pyridoxal 5-phosphate + 0.0030965 Ubiquinone-8 + 0.0030965 Riboflavin + RNA transcription + 0.17946 L-serine + 0.0030965 Siroheme + 0.0030965 sulfate + 0.0030965 Spermidine + 0.0030965 5,6,7,8-Tetrahydrofolate + 0.0030965 Thiamine diphosphate + 0.21107 L-threonine + 0.047202 L-tryptophan + 0.12068 L-tyrosine + 0.025011 Undecaprenyl diphosphate + 0.090832 UTP + 0.35223 L-valine + 0.0030965 Zinc => 0.025011 Peptidoglycan polymer (n-1 subunits) + 40 ADP + 0.0030965 apoprotein + Produced biomass + 0.0030965 Cobinamide + 0.0030965 5,6-Dimethylbenzimidazole + 40 H+ + 39.9969 phosphate + 0.48461 Diphosphate in the cytoplasm. bio1, no gene assigned.